One subsystem of SRR9222047.asm1 (Gibbons-Lab/2021_microbiome_course_data), a genome-scale metabolic model of an organism or community that the file does not name: 9 reactions and 11 genes.
The model file names no subsystems; reactions are grouped by the subsystem or pathway that their identifiers have in BiGG, VMH, KEGG or MetaCyc, so a group may be only a fragment of its pathway.

reaction | equation | compartment | EC | gene rule | PMID
Malate dehydrogenase | L-Malate + NAD+ <=> H+ + NADH + Oxaloacetate | cytosol | 1.1.1.299, 1.1.1.37 | k141_35_270 or k141_44_26 | -
Citrate synthase | Acetyl-CoA + H2O + Oxaloacetate => Citrate + CoA + H+ | cytosol | 2.3.3.1, 2.3.3.16, 2.3.3.3 | k141_35_407 | -
Aconitate hydratase | Citrate <=> Isocitrate | cytosol | 4.2.1.3 | k141_35_406 or k141_35_493 or k141_35_494 | -
Aconitase (half-reaction B, Isocitrate hydro-lyase) | Cis-Aconitate + H2O <=> Isocitrate | cytosol | 4.2.1.3 | k141_35_406 or k141_35_494 | -
Isocitrate dehydrogenase (NADP) | Isocitrate + NADP+ <=> 2-Oxoglutarate + CO2 + NADPH | cytosol | 1.1.1.42 | k141_35_408 | -
2-Oxogluterate dehydrogenase | 2-Oxoglutarate + CoA + NAD+ => CO2 + NADH + Succinyl-CoA | cytosol | 1.2.1.52, 1.2.4.2, 1.8.1.4, 2.3.1.61 | k141_43_81 or k141_43_82 or (k141_43_81 and k141_43_82) | -
2 oxoglutarate decarboxylase | 2-Oxoglutarate + H+ => CO2 + Succinic semialdehyde | cytosol | 4.1.1.71 | k141_7_85 | -
Aconitase (half-reaction A, Citrate hydro-lyase) | Citrate <=> Cis-Aconitate + H2O | cytosol | 4.2.1.3 | k141_35_406 or k141_35_494 | -
Succinate dehydrogenase | FADH2 + Fumarate => FAD + Succinate | cytosol | 1.3.5.1 | k141_25_26 | -

Genes: k141_35_406, k141_35_493, k141_35_494, k141_43_81, k141_43_82, k141_35_407, k141_35_408, k141_35_270, k141_44_26, k141_7_85, k141_25_26

Subsystem: Citric Acid Cycle